Amino sugar and nucleotide sugar metabolism in an organism or community that the file does not name
Subsystem of FNEF8-bin_25_2 (celawson87/reverseEcology), a genome-scale metabolic model of an organism or community that the file does not name. It holds 15 reactions and 19 genes.
The model file names no subsystems; reactions are grouped by the subsystem or pathway that their identifiers have in BiGG, VMH, KEGG or MetaCyc, so a group may be only a fragment of its pathway.

1. CDPglucose 4,6-hydro-lyase, EC 4.2.1.45
   CDP-glucose -> H2O + CDP-4-dehydro-6-deoxy-D-glucose  (cytosol)
   Genes: FNEF8-bin_25_2_._CDS_._6953

2. UDP-N-acetyl-D-glucosamine 2-epimerase, EC 3.2.1.183, 5.1.3.14
   H2O + UDP-N-acetylglucosamine -> UDP + N-Acetyl-D-mannosamine  (cytosol)
   Genes: FNEF8-bin_25_2_._CDS_._9546

3. phosphoenolpyruvate N acetyl D mannosamine C 1 carboxyvinyltransferase phosphate hydrolysing 2 carboxy 2 oxoethyl forming, EC 2.5.1.56, 4.1.3.19
   H2O + Phosphoenolpyruvate + N-Acetyl-D-mannosamine -> Phosphate + Neu5Ac  (cytosol)
   Genes: FNEF8-bin_25_2_._CDS_._9522

4. CTP N acetylneuraminate cytidylyltransferase, EC 2.7.7.43
   CTP + Neu5Ac -> PPi + H+ + CMP-N-acetylneuraminate  (cytosol)
   Genes: FNEF8-bin_25_2_._CDS_._9523

5. CDP-3,6-dideoxy-D-glucose 2-epimerase, EC 5.1.3.10
   CDPparatose <-> CDPtyvelose  (cytosol)
   Genes: FNEF8-bin_25_2_._CDS_._9546

6. UDP-N-acetyl-D-glucosamine 4-epimerase, EC 5.1.3.2, 5.1.3.7
   UDP-N-acetylglucosamine <-> UDP-N-acetyl-D-galactosamine  (cytosol)
   Genes: FNEF8-bin_25_2_._CDS_._5998 or FNEF8-bin_25_2_._CDS_._9535 or FNEF8-bin_25_2_._CDS_._7365 or FNEF8-bin_25_2_._CDS_._9544

7. UDP-N-acetyl-D-glucosamine 2-epimerase, EC 5.1.3.14
   UDP-N-acetylglucosamine <-> UDP-N-acetyl-D-mannosamine  (cytosol)
   Genes: FNEF8-bin_25_2_._CDS_._9546

8. UDP glucose 4 6 hydro lyase UDP 4 dehydro 6 deoxy D glucose forming, EC 4.2.1.76
   UDP-glucose <-> H2O + UDP-4-oxo-6-deoxy-D-glucose  (cytosol)
   Genes: FNEF8-bin_25_2_._CDS_._5695

9. UDP-N-acetylmuramate:NADP+ oxidoreductase, EC 1.1.1.158, 1.3.1.98
   NADP + UDP-MurNAc <-> NADPH + H+ + UDP-N-acetylglucosamine enolpyruvate  (cytosol)
   Genes: FNEF8-bin_25_2_._CDS_._7917

10. Phosphoenolpyruvate UDP N acetyl D glucosamine 1 carboxyvinyl transferase, EC 2.5.1.7
   UDP-N-acetylglucosamine + Phosphoenolpyruvate <-> Phosphate + UDP-N-acetylglucosamine enolpyruvate  (cytosol)
   Genes: FNEF8-bin_25_2_._CDS_._7115

11. chitobiose N acetylglucosaminohydrolase, EC 3.2.1.52
   H2O + Chitobiose -> 2 N-Acetyl-D-glucosamine  (cytosol)
   Genes: FNEF8-bin_25_2_._CDS_._8565 or FNEF8-bin_25_2_._CDS_._9222 or FNEF8-bin_25_2_._CDS_._6074 or FNEF8-bin_25_2_._CDS_._7575

12. N-Acetyl-D-glucosamine amidohydrolase, EC 3.5.1.33
   H2O + N-Acetyl-D-glucosamine <-> Acetate + GLUM  (cytosol)
   Genes: FNEF8-bin_25_2_._CDS_._7830

13. ATP:D-galacturonate 1-phosphotransferase, EC 2.7.1.44
   ATP + D-Galacturonate <-> ADP + H+ + D-Galacturonate 1-phosphate  (cytosol)
   Genes: FNEF8-bin_25_2_._CDS_._7046

14. D-Glucosamine 1-phosphate 1,6-phosphomutase, EC 5.4.2.10
   D-Glucosamine1-phosphate <-> D-Glucosamine phosphate  (cytosol)
   Genes: FNEF8-bin_25_2_._CDS_._8463

15. D glucosamine 6 phosphate aminohydrolase ketol isomerizing, EC 3.5.99.6
   H2O + D-Glucosamine phosphate -> NH3 + D-fructose-6-phosphate  (cytosol)
   Genes: FNEF8-bin_25_2_._CDS_._7841

Genes: FNEF8-bin_25_2_._CDS_._6953, FNEF8-bin_25_2_._CDS_._9523, FNEF8-bin_25_2_._CDS_._9546, FNEF8-bin_25_2_._CDS_._5998, FNEF8-bin_25_2_._CDS_._9535, FNEF8-bin_25_2_._CDS_._7365, FNEF8-bin_25_2_._CDS_._9544, FNEF8-bin_25_2_._CDS_._9522, FNEF8-bin_25_2_._CDS_._7841, FNEF8-bin_25_2_._CDS_._5695, FNEF8-bin_25_2_._CDS_._7917, FNEF8-bin_25_2_._CDS_._7830, FNEF8-bin_25_2_._CDS_._7115, FNEF8-bin_25_2_._CDS_._8565, FNEF8-bin_25_2_._CDS_._9222, FNEF8-bin_25_2_._CDS_._6074, FNEF8-bin_25_2_._CDS_._7575, FNEF8-bin_25_2_._CDS_._7046, FNEF8-bin_25_2_._CDS_._8463